Organism: Rattus norvegicus
Category: Metabolic

Summary
A triglyceride (TG, triacylglycerol, TAG, or triacylglyceride) is an ester derived from glycerol and three fatty acids. Triglycerides are the main constituents of body fat in humans and other animals, as well as vegetable fat. They are also present in the blood to enable the bidirectional transference of adipose fat and blood glucose from the liver, and are a major component of human skin oils (Wikipedia). De novo biosynthesis of triglycerides is also known as the phosphatidic acid pathway, and it is mainly associated with the liver and adipose tissue. All membrane-localized enzymes are coloured dark green in the image. First, dihydroxyacetone phosphate (or glycerone phosphate) from glycolysis is used by the cytosolic enzyme glycerol-3-phosphate dehydrogenase [NAD(+)] to synthesize sn-glycerol 3-phosphate. Second, the mitochondrial outer membrane enzyme glycerol-3-phosphate acyltransferase esterifies an acyl-group to the sn-1 position of sn-glycerol 3-phosphate to form 1-acyl-sn-glycerol 3-phosphate (lysophosphatidic acid or LPA). The next three steps are localized to the endoplasmic reticulum membrane. The enzyme 1-acyl-sn-glycerol-3-phosphate acyltransferase converts LPA into phosphatidic acid (1,2-diacyl-sn-glycerol 3-phosphate) by esterifying an acyl-group to the sn-2 position of the glycerol backbone. Next, magnesium-dependent phosphatidate phosphatase catalyzes the conversion of phosphatidic acid into diacylglycerol. Last, the enzyme diacylglycerol O-acyltransferase synthesizes triacylglycerol from diacylglycerol and a fatty acyl-CoA.

Steps
1. NADH + Dihydroxyacetone phosphate + Hydrogen Ion => NAD + Glycerol 3-phosphate; enzyme: Glycerol-3-phosphate dehydrogenase [NAD(+)], cytoplasmic (Gpd1l)
2. Palmitoleyl-CoA + Glycerol 3-phosphate => Coenzyme A + LPA(16:1(9Z)/0:0); enzyme: Glycerol-3-phosphate acyltransferase 2, mitochondrial (Gpat2)
3. Transport: LPA(16:1(9Z)/0:0) [Mitochondrial Outer Membrane] => LPA(16:1(9Z)/0:0) [Endoplasmic Reticulum Membrane]
4. LPA(16:1(9Z)/0:0) + Dihomo-gamma-Linolenoyl-CoA => Coenzyme A + PA(16:1(9Z)/20:3(8Z,11Z,14Z)); enzyme: 1-acylglycerol-3-phosphate O-acyltransferase 1
5. Water + PA(16:1(9Z)/20:3(8Z,11Z,14Z)) => Phosphate + DG(16:1(9Z)/20:3(8Z,11Z,14Z)/0:0); enzyme: Lipin 2
6. DG(16:1(9Z)/20:3(8Z,11Z,14Z)/0:0) + Adrenoyl-CoA => Coenzyme A + TG(16:1(9Z)/20:3(8Z,11Z,14Z)/22:4(7Z,10Z,13Z,16Z)); enzyme: Diacylglycerol O-acyltransferase (Dgat1)

Linked pathways
Glycolysis via Dihydroxyacetone phosphate

Proteins
Glycerol-3-phosphate dehydrogenase [NAD(+)] (Gpd1l, D3ZAP9); Glycerol-3-phosphate acyltransferase 2, mitochondrial (Gpat2, D3ZI76); 1-acylglycerol-3-phosphate O-acyltransferase 1; Lipin 2; Diacylglycerol O-acyltransferase 1 (Dgat1, Q9ERM3)

Metabolites
Adrenoyl-CoA; Coenzyme A; DG(16:1(9Z)/20:3(8Z,11Z,14Z)/0:0); Dihomo-gamma-Linolenoyl-CoA; Dihydroxyacetone phosphate; Glycerol 3-phosphate; Hydrogen Ion; LPA(16:1(9Z)/0:0); NAD; NADH; PA(16:1(9Z)/20:3(8Z,11Z,14Z)); Palmitoleyl-CoA; Phosphate; TG(16:1(9Z)/20:3(8Z,11Z,14Z)/22:4(7Z,10Z,13Z,16Z)); Water

Pathway: De Novo Triacylglycerol Biosynthesis TG(16:1(9Z)/20:3(8Z,11Z,14Z)/22:4(7Z,10Z,13Z,16Z)) (SMP0089726, PW090746)